One subsystem of AGORA2 Escherichia coli EC1847, a genome-scale metabolic model of Escherichia coli EC1847, version 2.01: 21 reactions and 32 genes.

1. aspartate kinase, irreversible
   L-aspartate + ATP => 4-Phospho-L-aspartate + ADP  (cytosol)
   Genes: 1005542.3.4809.peg or 1005542.3.4891.peg or 1005542.3.5237.peg

2. aspartate-semialdehyde dehydrogenase, EC 1.2.1.11
   L-Aspartate 4-semialdehyde + NADP+ + phosphate <=> 4-Phospho-L-aspartate + H+ + NADPH  (cytosol)
   Genes: 1005542.3.4199_2.peg

3. choline dehydrogenase, EC 1.1.1.-, 1.1.1.1
   Choline + NAD+ => betaine aldehyde + H+ + NADH  (cytosol)
   Genes: BE12_RS23485 or (BE12_RS04380 or BE12_RS16160 or BE12_RS17430 or BE12_RS01025 or BE12_RS23395)

4. betaine-aldehyde dehydrogenase, EC 1.2.1.8
   betaine aldehyde + H2O + NAD+ => glycine betaine + 2 H+ + NADH  (cytosol)
   Genes: BE12_RS23480

5. betaine-aldehyde dehydrogenase, EC 1.2.1.8
   betaine aldehyde + H2O + NADP+ => glycine betaine + 2 H+ + NADPH  (cytosol)
   Genes: BE12_RS23480

6. homoserine dehydrogenase (NADH), EC 1.1.1.3
   L-homoserine + NAD+ <=> L-Aspartate 4-semialdehyde + H+ + NADH  (cytosol)
   Genes: 1005542.3.4809_1.peg or 1005542.3.5237_1.peg

7. homoserine dehydrogenase (NADPH), EC 1.1.1.3
   L-homoserine + NADP+ <=> L-Aspartate 4-semialdehyde + H+ + NADPH  (cytosol)
   Genes: 1005542.3.4809.peg or 1005542.3.5237.peg

8. homoserine kinase, EC 2.7.1.39
   ATP + L-homoserine => ADP + H+ + O-phosphonato-L-homoserine(2-)  (cytosol)
   Genes: 1005542.3.5238_6.peg

9. Threonine Synthase, EC 4.2.3.1
   H2O + O-phosphonato-L-homoserine(2-) => phosphate + L-threonine  (cytosol)
   Genes: 1005542.3.5239.peg

10. Threonine aldolase
   L-threonine => Acetaldehyde + Glycine  (cytosol)
   Genes: 1005542.3.949.peg

11. glycine-cleavage complex, EC 1.4.4.2
   Glycine + H+ + Lipoylprotein => S-Aminomethyldihydrolipoylprotein + CO2  (cytosol)
   Genes: BE12_RS07765

12. glycine cleavage complex, EC 2.1.2.10
   S-Aminomethyldihydrolipoylprotein + 5,6,7,8-Tetrahydrofolate => Dihydrolipolprotein + 5,10-Methylenetetrahydrofolate + Ammonium  (cytosol)
   Genes: (BE12_RS07755 and BE12_RS07760) or (WP_001028610.1 or BE12_RS09665)

13. glycine-cleavage complex, EC 1.8.1.4
   Dihydrolipolprotein + NAD+ => H+ + Lipoylprotein + NADH  (cytosol)
   Genes: BE12_RS24560 or (BE12_RS07765 and BE12_RS07760) or (unknown gene and BE12_RS07760 and unknown gene)

14. Glycine Hydroxymethyltransferase, Reversible, EC 2.1.2.1
   L-serine + 5,6,7,8-Tetrahydrofolate <=> Glycine + H2O + 5,10-Methylenetetrahydrofolate  (cytosol)
   Genes: 1005542.3.3314.peg

15. glycine C-acetyltransferase, EC 2.3.1.29
   Acetyl-CoA + Glycine <=> L-2-amino-3-oxobutanoic acid + CoA  (cytosol)
   Genes: 1005542.3.4439_4.peg

16. L-threonine dehydrogenase, EC 1.1.1.103
   NAD+ + L-threonine => L-2-amino-3-oxobutanoic acid + H+ + NADH  (cytosol)
   Genes: 1005542.3.4438.peg

17. L-Threonine Deaminase, EC 4.3.1.19
   L-threonine => 2-Oxobutanoate + Ammonium  (cytosol)
   Genes: 1005542.3.3902_2.peg or 1005542.3.4634_3.peg

18. O-carbamoyl-L-serine ammonia-lyase (decarboxylating; pyruvate-forming)
   H2O + H+ + O-Carbamoyl-L-serine <=> CO2 + 2 Ammonium + Pyruvate  (cytosol)
   Genes: WP_000626399.1

19. Phosphoserine Transaminase, EC 2.6.1.52
   3-phosphonatooxypyruvate(3-) + L-glutamate => 2-Oxoglutarate + O-Phospho-L-serine  (cytosol)
   Genes: 1005542.3.986_2.peg

20. Phosphoserine Phosphatase (L-Serine), EC 3.1.3.3
   H2O + O-Phospho-L-serine => phosphate + L-serine  (cytosol)
   Genes: 1005542.3.5220_4.peg

21. d_Serine deaminase, EC 4.3.1.18
   D-serine => Ammonium + Pyruvate  (cytosol)
   Genes: BE12_RS10485 or WP_000426437.1

Subsystem: Glycine, serine, alanine, and threonine metabolism